AGORA2 Salmonella enterica subsp enterica serovar Agona str 12 A 06: Peptide metabolism
Organism: Salmonella enterica subsp enterica serovar Agona str 12 A 06
18 reactions and 9 genes.

- L-alanyl-L-aspartate + H2O <=> L-alanine + L-aspartate in the cytosol. Hydrolysis of L-alanyl-L-aspartate (EC 3.4.11.23), encoded by (WP_001018214.1 or SA12_RS19540) or SA12_RS20860 or SA12_RS15775 or SA12_RS20680 or SA12_RS07390 or (WP_000133541.1 or SA12_RS09755) or (SA12_RS07390 or SA12_RS13580). MetaNetX MNXR63966.
- L-alanyl-L-glutamine + H2O <=> L-alanine + L-glutamine in the cytosol. Hydrolysis of L-alanyl-L-glutamine (EC 3.4.11.23), encoded by (WP_001018214.1 or SA12_RS19540) or SA12_RS20860 or SA12_RS15775 or SA12_RS20680 or SA12_RS07390 or (WP_000133541.1 or SA12_RS09755) or (SA12_RS13580 or SA12_RS07390). MetaNetX MNXR63967.
- L-alanyl-L-glutamate + H2O <=> L-alanine + L-glutamate in the cytosol. Hydrolysis of L-alanyl-L-glutamate (EC 3.4.11.23), encoded by (SA12_RS19540 or WP_001018214.1) or SA12_RS20860 or SA12_RS15775 or SA12_RS20680 or SA12_RS07390 or (SA12_RS09755 or WP_000133541.1) or (SA12_RS13580 or SA12_RS07390). MetaNetX MNXR46338.
- L-alanylglycine + H2O <=> L-alanine + Glycine in the cytosol. Hydrolysis of L-alanylglycine (EC 3.4.11.23), encoded by (SA12_RS19540 or WP_001018214.1) or SA12_RS20860 or SA12_RS15775 or SA12_RS20680 or SA12_RS07390 or (SA12_RS09755 or WP_000133541.1) or (SA12_RS13580 or SA12_RS07390). MetaNetX MNXR63968.
- L-alanyl-L-histidine + H2O <=> L-alanine + L-histidine in the cytosol. Hydrolysis of L-alanyl-L-histidine (EC 3.4.11.23), encoded by (SA12_RS19540 or WP_001018214.1) or SA12_RS20860 or SA12_RS15775 or SA12_RS20680 or SA12_RS07390 or (WP_000133541.1 or SA12_RS09755) or (SA12_RS13580 or SA12_RS07390). MetaNetX MNXR63969.
- L-alanyl-L-leucine + H2O <=> L-alanine + L-leucine in the cytosol. Hydrolysis of L-alanyl-L-leucine (EC 3.4.11.23), encoded by (SA12_RS19540 or WP_001018214.1) or SA12_RS20860 or SA12_RS15775 or SA12_RS20680 or SA12_RS07390 or (SA12_RS09755 or WP_000133541.1) or (SA12_RS07390 or SA12_RS13580). MetaNetX MNXR14387.
- L-alanyl-L-threonine + H2O <=> L-alanine + L-threonine in the cytosol. Hydrolysis of L-alanyl-L-threonine (EC 3.4.11.23), encoded by (WP_001018214.1 or SA12_RS19540) or SA12_RS20860 or SA12_RS15775 or SA12_RS20680 or SA12_RS07390 or (SA12_RS09755 or WP_000133541.1) or (SA12_RS07390 or SA12_RS13580). MetaNetX MNXR80879.
- H2O + L-methionyl-L-alanine <=> L-alanine + L-methionine in the cytosol. Hydrolysis of L-methionyl-L-alanine (EC 3.4.11.23), encoded by (WP_001018214.1 or SA12_RS19540) or SA12_RS20860 or SA12_RS15775 or SA12_RS20680 or SA12_RS07390 or (WP_000133541.1 or SA12_RS09755) or (SA12_RS07390 or SA12_RS13580). MetaNetX MNXR80876.
- Glycyl-L-methionine + H2O <=> Glycine + L-methionine in the cytosol. Hydrolysis of Glycyl-L-methionine (EC 3.4.11.23), encoded by (WP_001018214.1 or SA12_RS19540) or SA12_RS20860 or SA12_RS15775 or SA12_RS20680 or SA12_RS07390 or (SA12_RS09755 or WP_000133541.1) or (SA12_RS13580 or SA12_RS07390). MetaNetX MNXR63965.
- Glycyl-L-asparagine + H2O <=> L-asparagine + Glycine in the cytosol. Hydrolysis of Glycyl-L-asparagine (EC 3.4.11.23), encoded by (WP_001018214.1 or SA12_RS19540) or SA12_RS20860 or SA12_RS15775 or SA12_RS20680 or SA12_RS07390 or (WP_000133541.1 or SA12_RS09755) or (SA12_RS07390 or SA12_RS13580). MetaNetX MNXR63971.
- Glycyl-L-aspartate + H2O <=> L-aspartate + Glycine in the cytosol. Hydrolysis of Glycyl-L-aspartate (EC 3.4.11.23), encoded by (WP_001018214.1 or SA12_RS19540) or SA12_RS20860 or SA12_RS15775 or SA12_RS20680 or SA12_RS07390 or (WP_000133541.1 or SA12_RS09755) or (SA12_RS13580 or SA12_RS07390). MetaNetX MNXR63975.
- Glycyl-L-glutamine + H2O <=> L-glutamine + Glycine in the cytosol. Hydrolysis of Glycyl-L-glutamine (EC 3.4.11.23), encoded by (SA12_RS19540 or WP_001018214.1) or SA12_RS20860 or SA12_RS15775 or SA12_RS20680 or SA12_RS07390 or (WP_000133541.1 or SA12_RS09755) or (SA12_RS13580 or SA12_RS07390). MetaNetX MNXR63972.
- Glycyl-L-glutamate + H2O <=> L-glutamate + Glycine in the cytosol. Hydrolysis of Glycyl-L-glutamate (EC 3.4.11.23), encoded by (WP_001018214.1 or SA12_RS19540) or SA12_RS20860 or SA12_RS15775 or SA12_RS20680 or SA12_RS07390 or (WP_000133541.1 or SA12_RS09755) or (SA12_RS13580 or SA12_RS07390). MetaNetX MNXR63973.
- Glycylleucine + H2O <=> Glycine + L-leucine in the cytosol. Hydrolysis of Glycylleucine (EC 3.4.11.2), encoded by (SA12_RS19540 or WP_001018214.1) or SA12_RS20860 or SA12_RS15775 or SA12_RS20680 or SA12_RS07390 or (SA12_RS09755 or WP_000133541.1) or (SA12_RS13580 or SA12_RS07390). MetaNetX MNXR100349.
- Glycylphenylalanine + H2O <=> Glycine + L-phenylalanine in the cytosol. Hydrolysis of Glycylphenylalanine (EC 3.4.11.2), encoded by (WP_001018214.1 or SA12_RS19540) or SA12_RS20860 or SA12_RS15775 or SA12_RS20680 or SA12_RS07390 or (WP_000133541.1 or SA12_RS09755) or (SA12_RS07390 or SA12_RS13580). MetaNetX MNXR100357.
- Glycylproline + H2O <=> Glycine + L-proline in the cytosol. Hydrolysis of Prolylglycine (EC 3.4.13.18), encoded by (SA12_RS19540 or WP_001018214.1) or SA12_RS20860 or SA12_RS15775 or SA12_RS20680 or SA12_RS07390 or (WP_000133541.1 or SA12_RS09755) or (SA12_RS07390 or SA12_RS13580). MetaNetX MNXR100360.
- Glycyl-L-tyrosine + H2O <=> Glycine + L-tyrosine in the cytosol. Hydrolysis of Glycyl-L-tyrosine (EC 3.4.11.23), encoded by (SA12_RS19540 or WP_001018214.1) or SA12_RS20860 or SA12_RS15775 or SA12_RS20680 or SA12_RS07390 or (SA12_RS09755 or WP_000133541.1) or (SA12_RS13580 or SA12_RS07390). MetaNetX MNXR29607.
- Gly-Cys + H2O => L-cysteine + Glycine in the cytosol. Gly-Cys aminopeptidase, encoded by (SA12_RS19540 or WP_001018214.1) or SA12_RS20860 or SA12_RS15775 or SA12_RS20680 or SA12_RS07390 or (SA12_RS09755 or WP_000133541.1) or (SA12_RS07390 or SA12_RS13580). MetaNetX MNXR29604.

Genes: WP_001018214.1, SA12_RS19540, SA12_RS20860, SA12_RS15775, SA12_RS20680, SA12_RS07390, WP_000133541.1, SA12_RS09755, SA12_RS13580